83558.19 (emmamglass/PATHGENN): Valine, leucine and isoleucine degradation
Organism: Chlamydia pneumoniae
6 reactions and 3 genes.
The model file names no subsystems; reactions are grouped by the subsystem or pathway that their identifiers have in BiGG, VMH, KEGG or MetaCyc, so a group may be only a fragment of its pathway.
The model names genes by KEGG entries, such as cpn:CPn0919. These are probably homologs, not this organism's own genes.

reaction | equation | compartment | EC | gene rule | PMID
rxn01045_c: L-Valine:NAD+ oxidoreductase(deaminating) | L-Valine + H2O + NAD ⇌ NH3 + 3-Methyl-2-oxobutanoate + NADH + H+ | cytosol | 1.4.1.-, 1.4.1.23, 1.4.1.9 | cpn:CPn0919 | -
rxn35549_c: 3-methyl-2-oxobutanoate dehydrogenase | TPP + H+ + 3-Methyl-2-oxobutanoate ⇌ CO2 + 2-Methyl-1-hydroxypropyl-TPP | cytosol | 1.2.4.4 | sta:STHERM_c19760 or cpn:CPn0033 | -
rxn35551_c: 3-methyl-2-oxobutanoate dehydrogenase, 2-Methyl-1-hydroxypropyl-ThPP transforming | 2-Methyl-1-hydroxypropyl-TPP + Lipoamide ⇌ TPP + S-(2-Methylpropionyl)-dihydrolipoamide | cytosol | 1.2.4.4 | sta:STHERM_c19760 or cpn:CPn0033 | -
rxn35554_c: 3-methyl-2-oxobutanoate dehydrogenase, 4-Methyl-2-oxopentanoate transforming | TPP + H+ + 4MOP ⇌ 3-Methyl-1-hydroxybutyl-TPP + CO2 | cytosol | 1.2.4.4 | sta:STHERM_c19760 or cpn:CPn0033 | -
rxn35553_c: 3-methyl-2-oxobutanoate dehydrogenase, 3-Methyl-2-oxopentanoate transforming | TPP + H+ + 3MOP ⇌ 2-Methyl-1-hydroxybutyl-TPP + CO2 | cytosol | 1.2.4.4 | sta:STHERM_c19760 or cpn:CPn0033 | -
rxn00804_c: L-leucine:NAD+ oxidoreductase(deaminating) | L-Leucine + H2O + NAD ⇌ 4MOP + NADH + NH3 + H+ | cytosol | 1.4.1.9 | cpn:CPn0919 | -